Kineococcus_radiotolerans_SRS30216_SEED_model (yw595/SEED): Methylcitrate cycle
Organism: Kineococcus radiotolerans SRS30216 = ATCC BAA-149
6 reactions and 6 genes.

reaction | equation | compartment | EC | gene rule | PMID
(2S,3R)-3-Hydroxybutane-1,2,3-tricarboxylate hydro-lyase | Methylisocitrate <-> H2O + cis-2-Methylaconitate | cytosol | 4.2.1.99 | peg.2848 | -
2-Hydroxybutane-1,2,3-tricarboxylate hydro-lyase | 2-Methylcitrate <-> H2O + cis-2-Methylaconitate | cytosol | 4.2.1.79 | peg.1254 | -
Propanoate:CoA ligase (AMP-forming) | PPi + Propionyladenylate -> ATP + H+ + Propionate | cytosol | 6.2.1.1 | (peg.2752) or (peg.2909) | -
Propinol adenylate:CoA ligase (AMP-forming) | CoA + Propionyladenylate -> AMP + Propionyl-CoA | cytosol | 6.2.1.1 | (peg.2752) or (peg.2909) | -
2-Methylcitrate oxaloacetate-lyase | H2O + Oxaloacetate + Propionyl-CoA -> CoA + H+ + 2-Methylcitrate | cytosol | 4.1.3.31 | peg.1256 | -
(2S,3R)-3-Hydroxybutane-1,2,3-tricarboxylate pyruvate-lyase | Methylisocitrate <-> Pyruvate + Succinate | cytosol | 4.1.3.30 | peg.1255 | -

Genes: peg.2848, peg.1254, peg.2752, peg.2909, peg.1256, peg.1255